Exchange and demand reactions in an organism that the file does not name
Subsystem of Published model iRC1080, a genome-scale metabolic model of an organism that the file does not name. It holds 47 reactions.

Boundary reactions, extra-organism, both ways: H+; H2O; O2; CO2; Acetate.
Boundary reactions, extra-organism, enters the system: Phosphate; Ammonium; Nitrate; Sulfate; Fe2+; Fe3+; Magnesium; Sodium; photon (380 to 750 nm, visible spectrum).
Boundary reactions, extra-organism, closed by default: Bicarbonate; D-Ribose; Nitrite; L-Histidine; Urea; acetamide; Guanine; Adenine; Allantoate; Allantoin; Hypoxanthine; L-Ornithine; L-Glutamine; Urate; L-Leucine; L-Arginine; HSO3-; Sulfur; Selenite; D-Lactate; 6-Mercaptopurine; Thioguanine; Tegafur; 5-Fluorouracil; Citalopram; Lidocaine.
Boundary reactions, chloroplast, enters the system: starch n=300 repeat units (80 repeat units amylose, 220 repeat units amylopectin, corresponds to maize starch).
Boundary reactions, extra-organism, leaves the system: Ethanol; Formate; H2; Glycolate; Succinate.
Boundary reactions, cytosol, leaves the system: Asn(-b1)GlcNAc(4-b1)GlcNAc(4-b1)Man[(6-a1)Man](3-a1)Man.